glutathione-peroxide redox reactions in an organism or community that the file does not name
Subsystem of Mergem of CHO translated to metanetx (mergem v1.1.0) (natJimenez/eukaryo_methods), a genome-scale metabolic model of an organism or community that the file does not name. It holds 3 reactions and 29 genes.

- 2 glutathione + hydrogen peroxide -> glutathione disulfide + 2 H2O in the cytosol. glutathione peroxidase, encoded by gp_EGW__ONE____TWO____ONE____FIVE____FOUR______FOUR____SIX______ONE__ or gp_EGV__NINE____SEVEN____NINE____FOUR____TWO______FOUR____SIX______ONE__ or gp_EGW__ZERO____SEVEN____FIVE____ONE____NINE______FOUR____SIX______ONE__ or gp_EGW__ONE____TWO____SEVEN____EIGHT____FOUR______FOUR____SIX______ONE__ or gp_EGV__NINE____NINE____FOUR____EIGHT____FOUR______FOUR____SIX______ONE__ or gp_EGW__ZERO____EIGHT____EIGHT____TWO____TWO______FOUR____SIX______ONE__ or gp_EGW__ZERO____NINE____EIGHT____ONE____FIVE______FOUR____SIX______ONE__ or gp_EGV__NINE____THREE____NINE____EIGHT____EIGHT______FOUR____SIX______ONE__ or gp_EGW__ZERO____EIGHT____NINE____FOUR____TWO______FOUR____SIX______ONE__ or gp_EGW__ZERO____SEVEN____SIX____FOUR____THREE______FOUR____SIX______ONE__ or gp_EGV__NINE____SIX____ONE____FOUR____ONE______FOUR____SIX______ONE__ or gp_EGV__NINE____THREE____NINE____EIGHT____SEVEN______FOUR____SIX______ONE__ or gp_EGW__ZERO____SEVEN____SIX____FOUR____FOUR______FOUR____SIX______ONE__ or gp_EGW__ZERO____FOUR____FOUR____SEVEN____ZERO______FOUR____SIX______ONE__ or gp_EGV__NINE____SIX____ONE____FOUR____TWO______FOUR____SIX______ONE__ or gp_EGW__ONE____TWO____THREE____SIX____NINE______FOUR____SIX______ONE__ or gp_EGW__ZERO____EIGHT____EIGHT____TWO____THREE______FOUR____SIX______ONE__ or gp_EGW__ZERO____TWO____TWO____ZERO____NINE______FOUR____SIX______ONE__ or gp_EGV__NINE____TWO____NINE____TWO____FOUR______FOUR____SIX______ONE__ or gp_EGW__ZERO____FOUR____FOUR____SIX____EIGHT______FOUR____SIX______ONE__ or gp_EGW__ONE____TWO____ONE____FIVE____SIX______FOUR____SIX______ONE__ or gp_EGW__ZERO____FIVE____NINE____THREE____ZERO______FOUR____SIX______ONE__ or gp_EGW__ZERO____FOUR____FOUR____SIX____NINE______FOUR____SIX______ONE__.
- glutathione disulfide + NADPH + H+ -> 2 glutathione + NADP+ in the cytosol. glutathione reductase, encoded by gp_EGV__NINE____SEVEN____FIVE____NINE____FOUR______FOUR____SIX______ONE__ or gp_EGV__NINE____SEVEN____FIVE____NINE____THREE______FOUR____SIX______ONE__ or gp_EGV__NINE____EIGHT____FOUR____THREE____FIVE______FOUR____SIX______ONE__.
- 2 glutathione + a hydroperoxy-fatty-acyl-[lipid] -> glutathione disulfide + a hydroxy-fatty-acyl-[lipid] + H2O in the cytosol. phospholipid-hydroperoxide glutathione peroxidase GPX4, encoded by gp_EGW__ONE____ONE____ONE____SIX____NINE______FOUR____SIX______ONE__ or gp_EGW__ZERO____SEVEN____SIX____ZERO____THREE______FOUR____SIX______ONE__ or gp_EGW__ZERO____SEVEN____SIX____ZERO____FOUR______FOUR____SIX______ONE__ or gp_EGV__NINE____NINE____FOUR____EIGHT____FOUR______FOUR____SIX______ONE__.

Genes: gp_EGW__ONE____TWO____ONE____FIVE____FOUR______FOUR____SIX______ONE__, gp_EGV__NINE____SEVEN____NINE____FOUR____TWO______FOUR____SIX______ONE__, gp_EGW__ZERO____SEVEN____FIVE____ONE____NINE______FOUR____SIX______ONE__, gp_EGW__ONE____TWO____SEVEN____EIGHT____FOUR______FOUR____SIX______ONE__, gp_EGV__NINE____NINE____FOUR____EIGHT____FOUR______FOUR____SIX______ONE__, gp_EGW__ZERO____EIGHT____EIGHT____TWO____TWO______FOUR____SIX______ONE__, gp_EGW__ZERO____NINE____EIGHT____ONE____FIVE______FOUR____SIX______ONE__, gp_EGV__NINE____THREE____NINE____EIGHT____EIGHT______FOUR____SIX______ONE__, gp_EGW__ZERO____EIGHT____NINE____FOUR____TWO______FOUR____SIX______ONE__, gp_EGW__ZERO____SEVEN____SIX____FOUR____THREE______FOUR____SIX______ONE__, gp_EGV__NINE____SIX____ONE____FOUR____ONE______FOUR____SIX______ONE__, gp_EGV__NINE____THREE____NINE____EIGHT____SEVEN______FOUR____SIX______ONE__, gp_EGW__ZERO____SEVEN____SIX____FOUR____FOUR______FOUR____SIX______ONE__, gp_EGW__ZERO____FOUR____FOUR____SEVEN____ZERO______FOUR____SIX______ONE__, gp_EGV__NINE____SIX____ONE____FOUR____TWO______FOUR____SIX______ONE__, gp_EGW__ONE____TWO____THREE____SIX____NINE______FOUR____SIX______ONE__, gp_EGW__ZERO____EIGHT____EIGHT____TWO____THREE______FOUR____SIX______ONE__, gp_EGW__ZERO____TWO____TWO____ZERO____NINE______FOUR____SIX______ONE__, gp_EGV__NINE____TWO____NINE____TWO____FOUR______FOUR____SIX______ONE__, gp_EGW__ZERO____FOUR____FOUR____SIX____EIGHT______FOUR____SIX______ONE__, gp_EGW__ONE____TWO____ONE____FIVE____SIX______FOUR____SIX______ONE__, gp_EGW__ZERO____FIVE____NINE____THREE____ZERO______FOUR____SIX______ONE__, gp_EGW__ZERO____FOUR____FOUR____SIX____NINE______FOUR____SIX______ONE__, gp_EGV__NINE____SEVEN____FIVE____NINE____FOUR______FOUR____SIX______ONE__, gp_EGV__NINE____SEVEN____FIVE____NINE____THREE______FOUR____SIX______ONE__, gp_EGV__NINE____EIGHT____FOUR____THREE____FIVE______FOUR____SIX______ONE__, gp_EGW__ONE____ONE____ONE____SIX____NINE______FOUR____SIX______ONE__, gp_EGW__ZERO____SEVEN____SIX____ZERO____THREE______FOUR____SIX______ONE__, gp_EGW__ZERO____SEVEN____SIX____ZERO____FOUR______FOUR____SIX______ONE__